One carbon pool by folate - Anabaena sp. 90
KEGG pathway anb00670
Organism: Anabaena sp. 90 (Prokaryotes > Bacteria > Cyanobacteriota > Anabaena)
The steps and any description are KEGG's general ones. This genome's genes are matched to them by orthology.
Only part of this genome's gene assignments is listed here.
Class: Metabolism > Metabolism of cofactors and vitamins

C1-unit interconversion, prokaryotes (module M00140, partly present):
1. Tetrahydrofolate <=> 5,10-Methylenetetrahydrofolate. 5,10-Methylenetetrahydrofolate + Glycine + H2O <=> Tetrahydrofolate + L-Serine (R00945, EC 2.1.2.1). Catalysed by glycine hydroxymethyltransferase: ANA_C10390.
2. 5,10-Methylenetetrahydrofolate <=> 5,10-Methenyltetrahydrofolate. 5,10-Methylenetetrahydrofolate + NADP+ <=> 5,10-Methenyltetrahydrofolate + NADPH (R01220, EC 1.5.1.5). Catalysed by methylenetetrahydrofolate dehydrogenase (NADP+) / methenyltetrahydrofolate cyclohydrolase: folD (ANA_C11220).
3. 5,10-Methenyltetrahydrofolate <=> 10-Formyltetrahydrofolate. 5,10-Methenyltetrahydrofolate + H2O <=> 10-Formyltetrahydrofolate + H+ (R01655, EC 3.5.4.9). Catalysed by methylenetetrahydrofolate dehydrogenase (NADP+) / methenyltetrahydrofolate cyclohydrolase: folD.
4. 10-Formyltetrahydrofolate <=> Tetrahydrofolate. Reaction R00943.

Methionine degradation (module M00035, partly present):
1. L-Methionine => S-Adenosyl-L-methionine. Orthophosphate + Diphosphate + S-Adenosyl-L-methionine <=> ATP + L-Methionine + H2O (R00177, EC 2.5.1.6). Catalysed by S-adenosylmethionine synthetase: metK (ANA_C12298).
2. S-Adenosyl-L-methionine => S-Adenosyl-L-homocysteine. S-Adenosyl-L-methionine + DNA cytosine <=> S-Adenosyl-L-homocysteine + 5-Methylcytosine in DNA (R04858, EC 2.1.1.37). Catalysed by DNA (cytosine-5)-methyltransferase 1: ANA_C10332, dcm (ANA_C11293), dcm (ANA_C11791), ANA_C20386, ANA_C20653, ANA_C20654.
3. S-Adenosyl-L-homocysteine => L-Homocysteine. S-Adenosyl-L-homocysteine + H2O <=> Adenosine + L-Homocysteine (R00192, EC 3.13.2.1). Catalysed by adenosylhomocysteinase: ahcY (ANA_C10014).
4. L-Serine + L-Homocysteine => L-Cystathionine. Reaction R01290.

Further reactions:
- 5-Methyltetrahydrofolate <=> Tetrahydrofolate. 5-Methyltetrahydrofolate + L-Homocysteine <=> Tetrahydrofolate + L-Methionine (R00946, EC 2.1.1.13). Catalysed by 5-methyltetrahydrofolate--homocysteine methyltransferase: metH (ANA_C20393).
- Tetrahydrofolate <=> 5,10-Methylenetetrahydrofolate. [Protein]-S8-aminomethyldihydrolipoyllysine + Tetrahydrofolate <=> Dihydrolipoylprotein + 5,10-Methylenetetrahydrofolate + Ammonia (R04125, EC 2.1.2.10). Catalysed by glycine cleavage system T protein (aminomethyltransferase): gcvT (ANA_C12416).
- 5,10-Methylenetetrahydrofolate <=> Dihydrofolate. dUMP + 5,10-Methylenetetrahydrofolate <=> Dihydrofolate + dTMP (R02101, EC 2.1.1.45). Catalysed by thymidylate synthase: thyA (ANA_C20602).
- 5,10-Methylenetetrahydrofolate => 5-Methyltetrahydrofolate. 5-Methyltetrahydrofolate + NAD+ <=> 5,10-Methylenetetrahydrofolate + NADH + H+ (R07168, EC 1.5.1.54). Catalysed by methylenetetrahydrofolate reductase (NADH): metF (ANA_C11738).
- 5,10-Methenyltetrahydrofolate => Folinic acid. Folinic acid <=> 5,10-Methenyltetrahydrofolate + H2O (R02300, EC 2.1.2.10). Catalysed by glycine cleavage system T protein (aminomethyltransferase): gcvT.
- Folinic acid => 5,10-Methenyltetrahydrofolate. ATP + Folinic acid + H+ <=> ADP + Orthophosphate + 5,10-Methenyltetrahydrofolate (R02301, EC 6.3.3.2). Catalysed by 5-formyltetrahydrofolate cyclo-ligase: ANA_C10816.
- 5,10-Methenyltetrahydrofolate => Tetrahydrofolate. 5'-Phosphoribosylglycinamide + 5,10-Methenyltetrahydrofolate + H2O <=> 5'-Phosphoribosyl-N-formylglycinamide + Tetrahydrofolate (R04326, EC 2.1.2.2). Catalysed by phosphoribosylglycinamide formyltransferase 1: purN (ANA_C10410).
- 10-Formyltetrahydrofolate => Tetrahydrofolate. 10-Formyltetrahydrofolate + H2O <=> Formate + Tetrahydrofolate (R00944, EC 3.5.1.10). Catalysed by formyltetrahydrofolate deformylase: purU (ANA_C13389).
- 10-Formyltetrahydrofolate <=> Tetrahydrofolate. 10-Formyltetrahydrofolate + 5'-Phosphoribosylglycinamide <=> Tetrahydrofolate + 5'-Phosphoribosyl-N-formylglycinamide (R04325, EC 2.1.2.2). Catalysed by phosphoribosylglycinamide formyltransferase 1: purN.
- 10-Formyltetrahydrofolate <=> Tetrahydrofolate. 10-Formyltetrahydrofolate + 1-(5'-Phosphoribosyl)-5-amino-4-imidazolecarboxamide <=> Tetrahydrofolate + 1-(5'-Phosphoribosyl)-5-formamido-4-imidazolecarboxamide (R04560, EC 2.1.2.3). Catalysed by phosphoribosylaminoimidazolecarboxamide formyltransferase / IMP cyclohydrolase: purH (ANA_C10591).

Other genes on the map:
- gcvP (ANA_C13314): glycine dehydrogenase (decarboxylating) [K00281; EC 1.4.4.2]
- lpdA (ANA_C12570): dihydrolipoamide dehydrogenase [K00382; EC 1.8.1.4]
- gcvH (ANA_C12417): glycine cleavage system H protein [K02437]

Modules complete in this genome:
- Glycine cleavage system (M00621)
